AGORA 1.03 Mobiluncus curtisii ATCC 43063: Tyrosine metabolism
Organism: Mobiluncus curtisii ATCC 43063
4 reactions and 5 genes.

1. 3, 4-Dihydroxyphenylethyleneglycol:NAD+ Oxidoreductase (34DHOXPEGOX), EC 1.1.1.1
   3,4-Dihydroxymandelaldehyde + H+ + NADH <=> 3,4-Dihydroxyphenylethyleneglycol + NAD+  (cytosol)
   Genes: g.2215.peg.1797 or g.2215.peg.354

2. Arogenate dehydrogenase (NAD+) (L_AROND)
   L-Arogenate + NAD+ <=> CO2 + NADH + L-tyrosine  (cytosol)
   Genes: 548479.6.peg.1566

3. Arogenate dehydrogenase (NADP+) (L_ARONR)
   L-Arogenate + NADP+ <=> CO2 + NADPH + L-tyrosine  (cytosol)
   Genes: g.2215.peg.628

4. Tyrosine Transaminase (TYRTA), EC 2.6.1.1, 2.6.1.5, 2.6.1.57
   2-Oxoglutarate + L-tyrosine <=> 3-(4-hydroxyphenyl)pyruvate + L-glutamate(1-)  (cytosol)
   Genes: 548479.6.peg.1781

Genes: g.2215.peg.1797, g.2215.peg.354, 548479.6.peg.1566, g.2215.peg.628, 548479.6.peg.1781